Cardiolipin Biosynthesis CL(15:0/i-19:0/i-19:0/i-24:0) (SMP0205502)

Organism: Homo sapiens
Category: Metabolite Pathway / Metabolic

Summary:
Cardiolipin (CL) is an important component of the inner mitochondrial membrane where it constitutes about 20% of the total lipid composition. It is essential for the optimal function of numerous enzymes that are involved in mitochondrial energy metabolism (Wikipedia). Cardiolipin biosynthesis occurs mainly in the mitochondria, but there also exists an alternative synthesis route for CDP-diacylglycerol that takes place in the endoplasmic reticulum. This second route may supplement this pathway. All membrane-localized enzymes are coloured dark green in the image. First, dihydroxyacetone phosphate (or glycerone phosphate) from glycolysis is used by the cytosolic enzyme glycerol-3-phosphate dehydrogenase [NAD(+)] to synthesize sn-glycerol 3-phosphate. Second, the mitochondrial outer membrane enzyme glycerol-3-phosphate acyltransferase esterifies an acyl-group to the sn-1 position of sn-glycerol 3-phosphate to form 1-acyl-sn-glycerol 3-phosphate (lysophosphatidic acid or LPA). Third, the enzyme 1-acyl-sn-glycerol-3-phosphate acyltransferase converts LPA into phosphatidic acid (PA or 1,2-diacyl-sn-glycerol 3-phosphate) by esterifying an acyl-group to the sn-2 position of the glycerol backbone. PA is then transferred to the inner mitochondrial membrane to continue cardiolipin synthesis. Fourth, magnesium-dependent phosphatidate cytidylyltransferase catalyzes the conversion of PA into CDP-diacylglycerol. Fifth, CDP-diacylglycerol--glycerol-3-phosphate 3-phosphatidyltransferase synthesizes phosphatidylglycerophosphate (PGP). Sixth, phosphatidylglycerophosphatase and protein-tyrosine phosphatase dephosphorylates PGP to form phosphatidylglycerol (PG). Last, cardiolipin synthase catalyzes the synthesis of cardiolipin by transferring a phosphatidyl group from a second CDP-diacylglycerol to PG. It requires a divalent metal cation cofactor.

Reactions among these elements:
1. Dihydroxyacetone phosphate + NADH => Glycerol 3-phosphate + NAD; catalyst: Glycerol-3-phosphate dehydrogenase [NAD(+)], cytoplasmic (GPD1)
2. Pentadecanoyl-CoA + Glycerol 3-phosphate => Coenzyme A + LysoPA(15:0/0:0); catalyst: Glycerol-3-phosphate acyltransferase (GPAM), glycerol-3-phosphate acyltransferase

Proteins:
Glycerol-3-phosphate dehydrogenase [NAD(+)], cytoplasmic (GPD1, P21695); 1-Acyl-sn-glycerol-3-phosphate acyltransferase epsilon (AGPAT5, Q9NUQ2); Phosphatidate cytidylyltransferase 2 (CDS2, O95674); CDP-diacylglycerol--glycerol-3-phosphate 3-phosphatidyltransferase, mitochondrial (PGS1, Q32NB8); Phosphatidylglycerophosphatase and protein-tyrosine phosphatase 1 (PTPMT1, Q8WUK0); Cardiolipin synthase (CRLS1, Q9UJA2); Glycerol-3-phosphate acyltransferase

Genes in the diagram:
GPAM

Metabolites:
CDP-DG(i-19:0/i-24:0); Coenzyme A; Cytidine monophosphate; Cytidine triphosphate; Dihydroxyacetone phosphate; Glycerol 3-phosphate; Hydrogen Ion; Isononadecanoyl-CoA; LysoPA(15:0/0:0); NAD; NADH; Pentadecanoyl-CoA; PG(16:0/16:0); PGP(15:0/i-19:0); Phosphate; Pyrophosphate; Water

References:
PMID 16678169, PMID 21173190, PMID 22409430, PMID 16460752, PMID 24549054, PMID 7772607, PMID 14702039, PMID 17974005